One subsystem of SRR9206179.asm1 (Gibbons-Lab/2021_microbiome_course_data), a genome-scale metabolic model of an organism or community that the file does not name: 5 reactions and 1 gene.
The model file names no subsystems; reactions are grouped by the subsystem or pathway that their identifiers have in BiGG, VMH, KEGG or MetaCyc, so a group may be only a fragment of its pathway.

1. 4 hydroxyphenylacetate 3 monooxygenase FADH2, EC 1.14.14.9
   4-Hydroxyphenylacetate + FADH2 + O2 -> 3-4-Dihydroxyphenylacetate + FAD + H2O  (cytosol)
   MetaNetX MNXR95018

2. 3 4 dihydroxyphenylacetate 2 3 dioxygenase, EC 1.13.11.15
   3-4-Dihydroxyphenylacetate + O2 -> 2-Hydroxy-5-carboxymethylmuconate-Semialdehyde + H+  (cytosol)
   Rhea 15633, 15634; KEGG R03303; MetaNetX MNXR94835

3. 4 carboxy 2 hydroxymuconate 6 semialdehyde dehydrogenase, EC 1.1.1.312, 1.2.1.60
   2-Hydroxy-5-carboxymethylmuconate-Semialdehyde + H2O + NAD+ -> 5-Carboxymethyl-2-hydroxymuconate + 2 H+ + NADH  (cytosol)
   Rhea 15681, 15682; KEGG R04418; MetaNetX MNXR94997

4. 5 carboxymethyl 2 hydroxymuconate delta isomerase, EC 5.3.3.10
   5-Carboxymethyl-2-hydroxymuconate -> 5-Carboxy-2-oxohept-3-enedioate  (cytosol)
   KEGG R04379; MetaNetX MNXR142618

5. 5 carboxy 2 oxohept 3 enedioate decarboxylation
   5-Carboxy-2-oxohept-3-enedioate + H+ -> 2-Hydroxyhepta-2-4-dienedioate + CO2  (cytosol)
   Genes: k141_38_51
   MetaNetX MNXR142617

Subsystem: 4 hydroxyphenylacetate catabolism